TRUNC_070 (petemeng/metagenomics-best-practices): D-sorbitol degradation I
Organism: an organism or community that the file does not name
3 reactions and 1 gene.

reaction | equation | compartment | EC | gene rule | PMID
ATP:D-fructose 6-phosphotransferase | ATP + D-Fructose -> H+ + ADP + D-fructose-6-phosphate | cytosol | 2.7.1.1, 2.7.1.2 | TRUNC_070__k141_12914_18 | -
ATP:D-fructose 6-phosphotransferase | ATP + D-Fructose -> H+ + ADP + 6-O-phosphonato-beta-D-fructofuranose | cytosol | 2.7.1.1, 2.7.1.2 | TRUNC_070__k141_12914_18 | -
ATP:D-fructose 6-phosphotransferase | ATP + FRUCTOSE -> H+ + ADP + 6-O-phosphonato-beta-D-fructofuranose | cytosol | 2.7.1.1, 2.7.1.2 | TRUNC_070__k141_12914_18 | -